A KEGG organism pathway
Organism: Escherichia coli O157:H7 Xuzhou21 (EHEC) (Prokaryotes > Bacteria > Enterobacteria > Escherichia)
Derived from the reference map by orthology, which does not show that the pathway is active here.

## Reactions
  Propenoyl-CoA <=> 3-Hydroxypropionyl-CoA. 3-Hydroxypropionyl-CoA <=> Propenoyl-CoA + H2O (R03045, EC 4.2.1.17). Catalysed by 3-hydroxyacyl-CoA dehydrogenase / enoyl-CoA hydratase / 3-hydroxybutyryl-CoA epimerase: fadJ (CDCO157_2989); 3-hydroxyacyl-CoA dehydrogenase / enoyl-CoA hydratase / 3-hydroxybutyryl-CoA epimerase / enoyl-CoA isomerase: fadB (CDCO157_4512).
  (R)-Methylmalonyl-CoA <=> Succinyl-CoA (R00833, EC 5.4.99.2). Catalysed by methylmalonyl-CoA mutase: CDCO157_3540.
  Oxaloacetate + Propanoyl-CoA <=> 2-Methylcitrate. 2-Methylcitrate + CoA <=> Propanoyl-CoA + Oxaloacetate + H2O (R00931, EC 2.3.3.5). Catalysed by 2-methylcitrate synthase: CDCO157_0374.
  2-Methylcitrate => (Z)-But-2-ene-1,2,3-tricarboxylate. 2-Methylcitrate <=> (Z)-But-2-ene-1,2,3-tricarboxylate + H2O (R04424, EC 4.2.1.79). Catalysed by 2-methylcitrate dehydratase: prpD (CDCO157_0375).
  (Z)-But-2-ene-1,2,3-tricarboxylate <=> (2S,3R)-3-Hydroxybutane-1,2,3-tricarboxylate. (2S,3R)-3-Hydroxybutane-1,2,3-tricarboxylate <=> (Z)-But-2-ene-1,2,3-tricarboxylate + H2O (R04425, EC 4.2.1.99). Catalysed by aconitate hydratase 2 / 2-methylisocitrate dehydratase: CDCO157_0120; aconitate hydratase A / 2-methylisocitrate dehydratase: CDCO157_1768.
  (2S,3R)-3-Hydroxybutane-1,2,3-tricarboxylate <=> Succinate. (2S,3R)-3-Hydroxybutane-1,2,3-tricarboxylate <=> Pyruvate + Succinate (R00409, EC 4.1.3.30). Catalysed by isocitrate/methylisocitrate lyase: CDCO157_4674; methylisocitrate lyase: prpB (CDCO157_0373).
  Propanoyl-CoA <=> Propionyladenylate. Propionyladenylate + CoA <=> AMP + Propanoyl-CoA (R00926, EC 6.2.1.1, 6.2.1.17). Catalysed by acetyl-CoA synthetase: CDCO157_4735; propionyl-CoA synthetase: prpE (CDCO157_0376).
  Propionyladenylate <=> Propanoate. ATP + Propanoate <=> Diphosphate + Propionyladenylate (R01354, EC 6.2.1.1, 6.2.1.17). Catalysed by acetyl-CoA synthetase: CDCO157_4735; propionyl-CoA synthetase: prpE.
  Propanoyl phosphate <=> Propanoyl-CoA. Propanoyl-CoA + Orthophosphate <=> Propanoyl phosphate + CoA (R00921, EC 2.3.1.8). Catalysed by phosphate acetyltransferase: CDCO157_2945.
  Propanoyl-CoA => Succinyl-CoA. Propanoyl-CoA + Succinate <=> Succinyl-CoA + Propanoate (R11773, EC 2.8.3.27). Catalysed by propionyl-CoA:succinyl-CoA transferase: CDCO157_3543.
  2-Oxobutanoate <=> Propanoyl-CoA. 2-Oxobutanoate + CoA <=> Propanoyl-CoA + Formate (R06987, EC 2.3.1.54). Catalysed by formate C-acetyltransferase: CDCO157_0962, CDCO157_3735.
  Enzyme N6-(dihydrolipoyl)lysine => Enzyme N6-(lipoyl)lysine. Enzyme N6-(dihydrolipoyl)lysine + NAD+ <=> Enzyme N6-(lipoyl)lysine + NADH + H+ (R07618, EC 1.8.1.4). Catalysed by dihydrolipoyl dehydrogenase: lpdA (CDCO157_0118).
  Propanoate <=> Propanoyl phosphate. ATP + Propanoate <=> ADP + Propanoyl phosphate (R01353, EC 2.7.2.1, 2.7.2.15). Catalysed by acetate kinase: CDCO157_2944; propionate kinase: CDCO157_3736.
  Propenoyl-CoA => Propanoyl-CoA. Propanoyl-CoA + NADP+ <=> Propenoyl-CoA + NADPH + H+ (R00919, EC 1.3.1.-). Catalysed by acrylyl-CoA reductase (NADPH): CDCO157_3866.
  beta-Alanine <=> 3-Oxopropanoate. beta-Alanine + 2-Oxoglutarate <=> 3-Oxopropanoate + L-Glutamate (R00908, EC 2.6.1.19). Catalysed by 4-aminobutyrate aminotransferase: CDCO157_1799; 4-aminobutyrate aminotransferase / (S)-3-amino-2-methylpropionate transaminase / 5-aminovalerate transaminase: CDCO157_3284.
  Acetyl-CoA => Malonyl-CoA. ATP + Acetyl-CoA + HCO3- <=> ADP + Orthophosphate + Malonyl-CoA (R00742, EC 6.4.1.2). Catalysed by acetyl-CoA carboxylase, biotin carboxylase subunit: CDCO157_3868; acetyl-CoA carboxylase carboxyl transferase subunit alpha: CDCO157_0185; acetyl-CoA carboxylase carboxyl transferase subunit beta: CDCO157_2964; acetyl-CoA carboxylase biotin carboxyl carrier protein: CDCO157_3867.
  (S)-Methylmalonyl-CoA => Propanoyl-CoA. (S)-Methylmalonyl-CoA <=> Propanoyl-CoA + CO2 (R00923, EC 4.1.1.-). Catalysed by methylmalonyl-CoA decarboxylase: CDCO157_3542.
  Succinate <=> Succinyl-CoA. ATP + Succinate + CoA <=> ADP + Orthophosphate + Succinyl-CoA (R00405, EC 6.2.1.5). Catalysed by succinyl-CoA synthetase alpha subunit: CDCO157_0734; succinyl-CoA synthetase beta subunit: sucC (CDCO157_0733).
  Glycerone phosphate => Methylglyoxal. Glycerone phosphate <=> Methylglyoxal + Orthophosphate (R01016, EC 4.2.3.3). Catalysed by methylglyoxal synthase: mgsA (CDCO157_1021).
  Methylglyoxal => Hydroxyacetone. Methylglyoxal + NADPH + H+ <=> Hydroxyacetone + NADP+ (R02528, EC 1.1.1.-). Catalysed by NADP-dependent alcohol dehydrogenase: CDCO157_3638.
  Hydroxyacetone => Propane-1,2-diol. Propane-1,2-diol + NAD+ <=> Hydroxyacetone + NADH + H+ (R10717, EC 1.1.1.6). Catalysed by glycerol dehydrogenase: gldA (CDCO157_4615).
  Propane-1,2-diol <=> (S)-Lactaldehyde. Propane-1,2-diol + NAD+ <=> (S)-Lactaldehyde + NADH + H+ (R02257, EC 1.1.1.77). Catalysed by lactaldehyde reductase: CDCO157_3414.
  Methylglyoxal => Hydroxyacetone. Methylglyoxal + NADH + H+ <=> Hydroxyacetone + NAD+ (R10718, EC 1.1.1.-). Catalysed by methylglyoxal reductase: CDCO157_2314.
  (S)-Lactaldehyde <=> Methylglyoxal. (S)-Lactaldehyde + NAD+ <=> Methylglyoxal + NADH + H+ (R10715, EC 1.1.1.6). Catalysed by glycerol dehydrogenase: gldA.

Name of this pathway: Propanoate metabolism - Escherichia coli O157:H7 Xuzhou21 (EHEC)
KEGG pathway elx00640
Class: Metabolism > Carbohydrate metabolism

## Modules complete in this genome
  Methylcitrate cycle (M00982)
